RNA degradation - Paracoccus sp. AK26
KEGG pathway paak03018
Organism: Paracoccus sp. AK26 (Prokaryotes > Bacteria > Alphaproteobacteria > Paracoccus)
The steps and any description are KEGG's general ones. This genome's genes are matched to them by orthology.
Class: Genetic Information Processing > Folding, sorting and degradation

[Genes]
* FIU66_01735: RNA pyrophosphohydrolase [K08311; EC 3.6.1.-]
* FIU66_09545: Rne/Rng family ribonuclease [K08300; EC 3.1.26.12]
* FIU66_06445: phosphopyruvate hydratase [K01689; EC 4.2.1.11]
* pnp (FIU66_01510): polyribonucleotide nucleotidyltransferase [K00962; EC 2.7.7.8]
* FIU66_04210: DEAD/DEAH box helicase [K11927; EC 5.6.2.7]
* rnr (FIU66_02440): ribonuclease R [K12573; EC 3.1.13.1]
* FIU66_04235: DEAD/DEAH box helicase [K05592; EC 5.6.2.7]
* recQ (FIU66_00835): DNA helicase RecQ [K03654; EC 5.6.2.4]
* rho (FIU66_13880): transcription termination factor Rho [K03628]
* FIU66_04905: ribonuclease J [K12574; EC 3.1.-.-]
* dnaK (FIU66_00570): molecular chaperone DnaK [K04043]
* groL (FIU66_10200): chaperonin GroEL [K04077; EC 5.6.1.7]
* groL (FIU66_17410): chaperonin GroEL [K04077; EC 5.6.1.7]
* hfq (FIU66_04565): RNA chaperone Hfq [K03666]
* FIU66_10225: RNA degradosome polyphosphate kinase [K00937; EC 2.7.4.1]
* ppk2 (FIU66_09415): polyphosphate kinase 2 [K22468; EC 2.7.4.34]
* ppk2 (FIU66_05695): polyphosphate kinase 2 [K22468; EC 2.7.4.34]
* FIU66_02695: CCA tRNA nucleotidyltransferase [K00970; EC 2.7.7.19]
